One subsystem of iYL1228 strain model KP12783, a genome-scale metabolic model of Klebsiella pneumoniae strain KP12783: 20 reactions and 21 genes.

1. Arginyl-tRNA synthetase, EC 6.1.1.19
   L-Arginine + ATP C10H12N5O13P3 + TRNA(Arg) => AMP C10H12N5O7P + L-Arginyl-tRNA(Arg) + Diphosphate  (cytosol)
   Genes: argS [KPN_02388]

2. Asparaginyl-tRNA synthetase, EC 6.1.1.22
   L-Asparagine + ATP C10H12N5O13P3 + TRNA Asn C10H17O10PR2 => AMP C10H12N5O7P + L-Asparaginyl-tRNA(Asn) + Diphosphate  (cytosol)
   Genes: asnS [KPN_00961]

3. Aspartyl-tRNA synthetase, EC 6.1.1.12, 6.1.1.23
   L-Aspartate + ATP C10H12N5O13P3 + TRNA(Asp) => AMP C10H12N5O7P + L-Aspartyl-tRNA(Asp) + Diphosphate  (cytosol)
   Genes: aspS [KPN_02380]

4. Cysteinyl-tRNA synthetase, EC 6.1.1.15, 6.1.1.16
   ATP C10H12N5O13P3 + L-Cysteine + TRNA(Cys) => AMP C10H12N5O7P + L-Cysteinyl-tRNA(Cys) + Diphosphate  (cytosol)
   Genes: cysS [KPN_00482]

5. Glutaminyl-tRNA synthetase, EC 6.1.1.18
   ATP C10H12N5O13P3 + L-Glutamine + TRNA(Gln) => AMP C10H12N5O7P + L-Glutaminyl-tRNA(Gln) + Diphosphate  (cytosol)
   Genes: glnS [KPN_00701]

6. Glycyl-tRNA synthetase, EC 6.1.1.14
   ATP C10H12N5O13P3 + Glycine + TRNA(Gly) => AMP C10H12N5O7P + Glycyl-tRNA(Gly) + Diphosphate  (cytosol)
   Genes: glyS [KPN_03922] and glyQ [KPN_03923]

7. Histidyl-tRNA synthetase, EC 6.1.1.21
   ATP C10H12N5O13P3 + L-Histidine + TRNA(His) => AMP C10H12N5O7P + L-Histidyl-tRNA(His) + Diphosphate  (cytosol)
   Genes: hisS [KPN_02844]

8. Isoleucyl-tRNA synthetase, EC 6.1.1.5
   ATP C10H12N5O13P3 + L-Isoleucine + TRNA(Ile) => AMP C10H12N5O7P + L-Isoleucyl-tRNA(Ile) + Diphosphate  (cytosol)
   Genes: ileS [KPN_00021]

9. Leucyl-tRNA synthetase, EC 6.1.1.4
   ATP C10H12N5O13P3 + L-Leucine + TRNA(Leu) => AMP C10H12N5O7P + L-Leucyl-tRNA(Leu) + Diphosphate  (cytosol)
   Genes: leuS [KPN_00674]

10. Lysyl-tRNA synthetase, EC 6.1.1.6
   ATP C10H12N5O13P3 + L-Lysine + TRNA(Lys) => AMP C10H12N5O7P + L-Lysine-tRNA (Lys) + Diphosphate  (cytosol)
   Genes: lysS [KPN_00502] or lysS [KPN_03318]

11. Methionyl-tRNA synthetase, EC 6.1.1.10
   ATP C10H12N5O13P3 + L-Methionine + TRNA(Met) => AMP C10H12N5O7P + L-Methionyl-tRNA (Met) + Diphosphate  (cytosol)
   Genes: metG [KPN_02560]

12. Methionyl-tRNA formyltransferase, EC 2.1.2.9
   10-Formyltetrahydrofolate + L-Methionyl-tRNA (Met) => N-Formylmethionyl-tRNA + H+ + 5,6,7,8-Tetrahydrofolate  (cytosol)
   Genes: fmt [KPN_03688]

13. Phenylalanyl-tRNA synthetase, EC 6.1.1.20
   ATP C10H12N5O13P3 + L-Phenylalanine + TRNA(Phe) => AMP C10H12N5O7P + L-Phenylalanyl-tRNA(Phe) + Diphosphate  (cytosol)
   Genes: pheT [KPN_02175] and pheS [KPN_02176]

14. Prolyl-tRNA synthetase, EC 6.1.1.15
   ATP C10H12N5O13P3 + L-Proline + TRNA(Pro) => AMP C10H12N5O7P + Diphosphate + L-Prolyl-tRNA(Pro)  (cytosol)
   Genes: proS [KPN_00208]

15. Seryl-tRNA synthetase, EC 6.1.1.11
   ATP C10H12N5O13P3 + L-Serine + TRNA(Ser) => AMP C10H12N5O7P + Diphosphate + L-Seryl-tRNA(Ser)  (cytosol)
   Genes: serS [KPN_00925]

16. Seryl-tRNA synthetase (selenocystein), EC 6.1.1.11
   ATP C10H12N5O13P3 + L-Serine + TRNA(SeCys) => AMP C10H12N5O7P + Diphosphate + L-Seryl-tRNA(Sec)  (cytosol)
   Genes: serS [KPN_00925]

17. Selenocysteine synthase, EC 2.9.1.1
   Selenophosphate + L-Seryl-tRNA(Sec) => H+ + Phosphate + L-Selenocysteinyl-tRNA(Sec)  (cytosol)
   Genes: selA [KPN_03939]

18. Threonyl-tRNA synthetase, EC 6.1.1.3
   ATP C10H12N5O13P3 + L-Threonine + TRNA(Thr) => AMP C10H12N5O7P + Diphosphate + L-Threonyl-tRNA(Thr)  (cytosol)
   Genes: thrS [KPN_02180]

19. Tyrosyl-tRNA synthetase, EC 6.1.1.1
   ATP C10H12N5O13P3 + TRNA(Tyr) + L-Tyrosine => AMP C10H12N5O7P + Diphosphate + L-Tyrosyl-tRNA(Tyr)  (cytosol)
   Genes: tyrS [KPN_01975]

20. Valyl-tRNA synthetase, EC 6.1.1.9
   ATP C10H12N5O13P3 + TRNA(Val) + L-Valine => AMP C10H12N5O7P + Diphosphate + L-Valyl-tRNA(Val)  (cytosol)
   Genes: valS [KPN_04663]

Genes: argS, asnS, aspS, cysS, fmt, glnS, glyS, glyQ, hisS, ileS, leuS, lysS, metG, pheT, pheS, proS, selA, serS, thrS, tyrS, valS

Subsystem: tRNA charging